Phosphatidylcholine Biosynthesis PC(18:1(11Z)/16:0) (SMP0166439)

Organism: Rattus norvegicus
Category: Metabolite Pathway / Metabolic

Summary:
Phosphatidylcholines (PC) are a class of phospholipids that incorporate a phosphocholine headgroup into a diacylglycerol backbone. They are the most abundant phospholipid in eukaryotic cell membranes and has both structural and signalling roles. In eukaryotes, there exist two phosphatidylcholine biosynthesis pathways: the Kennedy pathway and the methylation pathway. The Kennedy pathway begins with the direct phosphorylation of free choline into phosphocholine followed by conversion into CDP-choline and subsequently phosphatidylcholine. It is the major synthesis route in animals. The methylation pathway involves the 3 successive methylations of phosphatidylethanolamine to form phosphatidylcholine. The first reaction of the Kennedy pathway involves the cytosol-localized enzyme choline/ethanolamine kinase catalyzing the conversion of choline into phosphocholine. Second, choline-phosphate cytidylyltransferase, localized to the endoplasmic reticulum membrane, catalyzes the conversion of phosphocholine to CDP-choline. Last, choline/ethanolaminephosphotransferase catalyzes phosphatidylcholine biosynthesis from CDP-choline. It requires either magnesium or manganese ions as cofactors. A parallel Kennedy pathway forms phosphatidylethanolamine from ethanolamine - the only difference being a different enzyme, ethanolamine-phosphate cytidylyltransferase, catalyzing the second step. Phosphatidylethanolamine is also synthesized from phosphatidylserine in the mitochondrial membrane by phosphatidylserine decarboxylase. Phosphatidylethanolamine funnels into the methylation pathway in which phosphatidylethanolamine N-methyltransferase (PEMT) then catalyzes three sequential N-methylation steps to convert phosphatidylethanolamine to phosphatidylcholine. PEMT uses S-adenosyl-L-methionine as a methyl donor.

Reactions among these elements:
1. Ethanolamine + Adenosine triphosphate => O-Phosphoethanolamine + Adenosine diphosphate + Hydrogen Ion; catalysed by Choline/ethanolamine kinase (Chka)
2. Cytidine triphosphate + O-Phosphoethanolamine => Pyrophosphate + CDP-ethanolamine; catalysed by Ethanolamine-phosphate cytidylyltransferase (Pcyt2)
3. CDP-ethanolamine + DG(18:1(11Z)/16:0/0:0) => Cytidine monophosphate + PE(18:1(11Z)/16:0); catalysed by Choline/ethanolaminephosphotransferase
4. S-Adenosylmethionine + PE(18:1(11Z)/16:0) => S-Adenosylhomocysteine + PE-NMe(18:1(11Z)/16:0); catalysed by Phosphatidylethanolamine N-methyltransferase
5. PE-NMe(18:1(11Z)/16:0) + S-Adenosylmethionine => PE-NMe2(18:1(11Z)/16:0) + S-Adenosylhomocysteine; catalysed by Phosphatidylethanolamine N-methyltransferase
6. S-Adenosylmethionine + PE-NMe2(18:1(11Z)/16:0) => S-Adenosylhomocysteine + PC(18:1(11Z)/16:0); catalysed by Phosphatidylethanolamine N-methyltransferase
7. Choline + Adenosine triphosphate => Phosphorylcholine + Adenosine diphosphate; catalysed by Choline/ethanolamine kinase (Chka)
8. Phosphorylcholine + Cytidine triphosphate + Hydrogen Ion => CDP-Choline + Pyrophosphate; catalysed by Choline-phosphate cytidylyltransferase (Pcyt1a)
9. CDP-Choline + DG(18:1(11Z)/16:0/0:0) => Cytidine monophosphate + Hydrogen Ion + PC(18:1(11Z)/16:0); catalysed by Choline/ethanolaminephosphotransferase
10. Phosphorylcholine => CDP-Choline; catalysed by Choline-phosphate cytidylyltransferase A (Pcyt2)
11. PS(18:1(11Z)/16:0) + Hydrogen Ion => PE(18:1(11Z)/16:0) + Carbon dioxide; catalysed by phosphatidylserine decarboxylase, Phosphatidylserine decarboxylase

Proteins:
Ethanolamine-phosphate cytidylyltransferase (Pcyt2, Q6AZ30); Ethanolamine-phosphate cytidylyltransferase (Pcyt2, O88637); Phosphatidylethanolamine N-methyltransferase (Pemt, Q08388); Phosphatidylethanolamine N-methyltransferase (Pemt, Q5BK89); Choline-phosphate cytidylyltransferase; Choline/ethanolamine kinase; Choline/EthanolaminePhosphoTransferase

Genes in the diagram:
Pcyt1b, Etnk2, Selenoi, Pisd

Metabolites:
Adenosine diphosphate; Adenosine triphosphate; Carbon dioxide; CDP-Choline; CDP-ethanolamine; Choline; Cytidine monophosphate; Cytidine triphosphate; DG(18:1(11Z)/16:0/0:0); Ethanolamine; Hydrogen Ion; O-Phosphoethanolamine; PC(18:1(11Z)/16:0); PE(18:1(11Z)/16:0); PE-NMe(18:1(11Z)/16:0); PE-NMe2(18:1(11Z)/16:0); Phosphorylcholine; PS(18:1(11Z)/16:0); Pyrophosphate; S-Adenosylhomocysteine; S-Adenosylmethionine

References:
PMID 10493918, PMID 15489334, PMID 22673903, PMID 15057822, PMID 15632090